One subsystem of The Consensus Genome-Scale Metabolic Model of Yeast (hongzhonglu/digital_cell_course), a genome-scale metabolic model of Saccharomyces cerevisiae S288C: 6 reactions.

1. H2O transport, cytoplasm-Golgi membrane
   H2O [cytoplasm] <-> H2O [Golgi membrane]

2. phosphate transport, cytoplasm-Golgi membrane
   phosphate [cytoplasm] <-> phosphate [Golgi membrane]

3. H+ transport, cytoplasm-Golgi membrane
   H+ [cytoplasm] <-> H+ [Golgi membrane]

4. carbon dioxide transport, cytoplasm-Golgi membrane
   CO2 [cytoplasm] <-> CO2 [Golgi membrane]

5. ATP transport, cytoplasm-Golgi membrane
   ATP [cytoplasm] <-> ATP [Golgi membrane]

6. ADP transport, cytoplasm-Golgi membrane
   ADP [cytoplasm] <-> ADP [Golgi membrane]

Subsystem: Transport [c, gm]